One subsystem of Results_151006_Anaerobic_0.25_iMM904_NADcorrected_1127_FTHFLm_g_m_n_c (tlawrence3/Tasmanian-Devil), a genome-scale metabolic model of Saccharomyces cerevisiae S288C: 79 reactions and 41 genes.
The model file names no subsystems; reactions are grouped by the subsystem or pathway that their identifiers have in BiGG, VMH, KEGG or MetaCyc, so a group may be only a fragment of its pathway.

1. 2 hydroxybutyrate cotransport with proton
   2_Hydroxybutyrate [extracellular space] <-> 2_Hydroxybutyrate [cytosol]

2. 2 methylbutyl transport  extracellular
   2 methylbutyl acetate [cytosol] -> 2 methylbutyl acetate [extracellular space]

3. 2 Methylbutanal transport  extracellular
   2_methylbutyraldehyde [cytosol] <-> 2_methylbutyraldehyde [extracellular space]

4. 2 methyl 1 butanol transport  extracellular
   2 methyl 1 butanol [cytosol] <-> 2 methyl 1 butanol [extracellular space]

5. 2 methylpropanal transport  extracellular
   2_methylpropanal [cytosol] <-> 2_methylpropanal [extracellular space]

6. 2 phenylethanol reversible transport
   2_phenylethanol [extracellular space] <-> 2_phenylethanol [cytosol]

7. 2 Isopropylmalate transport  diffusion
   3 Carboxy 3 hydroxy 4 methylpentanoate [cytosol] <-> 3 Carboxy 3 hydroxy 4 methylpentanoate [extracellular space]

8. 3 methylbutanal transport  extracellular
   3_Methylbutanal [cytosol] <-> 3_Methylbutanal [extracellular space]

9. 3mop reversible trasport
   S 3 Methyl 2 oxopentanoate [extracellular space] <-> S 3 Methyl 2 oxopentanoate [cytosol]

10. L arabinitol transport via passive diffusion
   L_Arabinitol [extracellular space] <-> L_Arabinitol [cytosol]

11. Acetaldehyde reversible transport
   Acetaldehyde [extracellular space] <-> Acetaldehyde [cytosol]

12. Acetic ester transport  extracellular
   Acetic_ester [cytosol] -> Acetic_ester [extracellular space]

13. S adenosyl L methionine transport in via proton symport
   S Adenosyl L methionine [extracellular space] -> S Adenosyl L methionine [cytosol]
   Genes: SAM3

14. L arabinoase extracellular transport
   L_Arabinose [extracellular space] <-> L_Arabinose [cytosol]

15. L arganine reversible transport via proton symport
   L_Arginine [extracellular space] <-> L_Arginine [cytosol]
   Genes: GAP1 or CAN1 or ALP1

16. Citrate reversible transport via symport
   Citrate [extracellular space] <-> Citrate [cytosol]

17. CO2 transporter via diffusion
   CO2 [extracellular space] <-> CO2 [cytosol]

18. Deoxyadenosine transport in via proton symport
   Deoxyadenosine [extracellular space] -> Deoxyadenosine [cytosol]

19. Deoxycytidine transport in via proton symport
   Deoxycytidine [extracellular space] -> Deoxycytidine [cytosol]

20. Deoxyguanosine transport in via proton symport
   Deoxyguanosine [extracellular space] -> Deoxyguanosine [cytosol]

21. Deoxyinosine transport in via proton symport
   Deoxyinosine [extracellular space] -> Deoxyinosine [cytosol]

22. DTTP reversible uniport
   dTTP [extracellular space] <-> dTMP [cytosol]

23. Deoxyuridine transport in via proton symport
   Deoxyuridine [extracellular space] -> Deoxyuridine [cytosol]

24. Episterol reversible transport
   episterol [extracellular space] <-> episterol [cytosol]
   Genes: AUS1 or PDR11

25. Ergosterol reversible transport
   Ergosterol [extracellular space] <-> Ergosterol [cytosol]
   Genes: PDR11 or AUS1

26. Ethanolamine transport via diffusion  extracellular
   Ethanolamine [extracellular space] <-> Ethanolamine [cytosol]

27. Ethanol reversible transport
   Ethanol [extracellular space] <-> Ethanol [cytosol]

28. Fecosterol reversible transport
   fecosterol [extracellular space] <-> fecosterol [cytosol]
   Genes: AUS1 or PDR11

29. Formate transport via diffusion
   Formate [extracellular space] <-> Formate [cytosol]

30. D fructose transport in via proton symport
   D_Fructose [extracellular space] -> D_Fructose [cytosol]
   Genes: HXT1 or HXT10 or HXT11 or HXT13 or HXT15 or HXT16 or HXT17 or HXT2 or HXT3 or HXT4 or HXT5 or HXT6 or HXT7 or HXT8 or HXT9

31. D glucosamine 6 phosphate reversible uniport
   D Glucosamine 6 phosphate [extracellular space] <-> D Glucosamine 6 phosphate [cytosol]

32. Glycoaldehydye reversible transport
   Glycolaldehyde [extracellular space] <-> Glycolaldehyde [cytosol]

33. Glucose transport  uniport
   D_Glucose [extracellular space] -> D_Glucose [cytosol]
   Genes: HXT4 or GAL2 or HXT11 or STL1 or HXT1 or HXT13 or HXT15 or HXT16 or HXT10 or HXT17 or HXT2 or HXT3 or HXT5 or HXT6 or HXT7 or HXT8 or HXT9

34. L glutamine reversible transport via proton symport
   L_Glutamine [extracellular space] <-> L_Glutamine [cytosol]
   Genes: GAP1 or AGP1 or GNP1 or DIP5

35. Glyoxylate transport
   Glyoxylate [cytosol] <-> Glyoxylate [extracellular space]

36. Glycerol transport via channel
   Glycerol [cytosol] <-> Glycerol [extracellular space]
   Genes: FPS1

37. Guanosine transport in via proton symport
   Guanosine [extracellular space] -> Guanosine [cytosol]

38. Oxidized glutathione irreversible uniport
   Oxidized_glutathione [extracellular space] -> Oxidized_glutathione [cytosol]

39. Guanine reversible transport via proton symport
   Guanine [extracellular space] <-> Guanine [cytosol]
   Genes: FCY2 or FCY21 or FCY22 or TPN1

40. Hexadecanoate  n C160  transport in via uniport
   Hexadecanoate n C160 [extracellular space] -> Hexadecanoate n C160 [cytosol]

41. Hexadecenoate  n C161  transport in via uniport
   Hexadecenoate n C161 [extracellular space] -> Hexadecenoate n C161 [cytosol]

42. Hypoxanthine reversible transport via proton symport
   Hypoxanthine [extracellular space] <-> Hypoxanthine [cytosol]

43. Isoamyl acetate transport  extracellular
   isoamyl_acetate [cytosol] -> isoamyl_acetate [extracellular space]

44. Isoamyl alcohol transport  extracellular
   Isoamyl_alcohol [cytosol] <-> Isoamyl_alcohol [extracellular space]

45. Isobutyl acetate transport  extracellular
   isobutyl_acetate [cytosol] -> isobutyl_acetate [extracellular space]

46. Isobutyl alcohol transport  extracellular
   isobutyl_alcohol [cytosol] <-> isobutyl_alcohol [extracellular space]

47. Tryptophol transport  extracellular
   Indole 3 ethanol [cytosol] <-> Indole 3 ethanol [extracellular space]

48. Lanosterol reversible transport
   Lanosterol [extracellular space] <-> Lanosterol [cytosol]
   Genes: AUS1 or PDR11

49. L lysine reversible transport via proton symport
   L_Lysine [extracellular space] <-> L_Lysine [cytosol]
   Genes: LYP1 or GAP1

50. Maltose transport in via proton symport
   Maltose [extracellular space] -> Maltose [cytosol]
   Genes: MAL11 or MAL31 or MPH2 or MPH3

51. D mannose transport in via proton symport
   D_Mannose [extracellular space] -> D_Mannose [cytosol]
   Genes: HXT1 or HXT10 or HXT11 or HXT13 or HXT15 or HXT16 or HXT17 or HXT2 or HXT3 or HXT4 or HXT5 or HXT6 or HXT7 or HXT8 or HXT9

52. Melibiose transport in via symport
   Melibiose [extracellular space] -> Melibiose [cytosol]

53. L methionine reversible transport via proton symport
   L_Methionine [extracellular space] <-> L_Methionine [cytosol]
   Genes: GAP1 or AGP1 or GNP1 or BAP2 or BAP3 or MUP1 or MUP3

54. NADP transporter
   NADP+ [cytosol] <-> NADP+ [extracellular space]

55. Nmntp
   NMN [extracellular space] -> NMN [cytosol]

56. Oxaloacetate transport, EC 5.3.2.2
   Oxaloacetate [cytosol] <-> Oxaloacetate [extracellular space]

57. Octadecanoate  n C180  transport in via uniport
   octadecanoate n C180 [extracellular space] -> octadecanoate n C180 [cytosol]

58. Octadecenoate  n C181  transport in via uniport
   octadecenoate n C181 [extracellular space] -> octadecenoate n C181 [cytosol]

59. Octadecynoate  n C182  transport in via uniport
   octadecadienoate n C182 [extracellular space] -> octadecadienoate n C182 [cytosol]

60. Phenylacetaldehyde transport  extracellular
   Phenylacetaldehyde [cytosol] <-> Phenylacetaldehyde [extracellular space]

61. PAP reversible uniport
   Adenosine 3 5 bisphosphate [extracellular space] <-> Adenosine 3 5 bisphosphate [cytosol]

62. Phenethyl acetate transport  extracellular
   Phenethyl_acetate [cytosol] -> Phenethyl_acetate [extracellular space]

63. Ribose transport in via proton symporter
   D_Ribose [extracellular space] -> D_Ribose [cytosol]

64. D sorbitol transport via passive diffusion
   D_Sorbitol [extracellular space] <-> D_Sorbitol [cytosol]

65. L sorbitol transport via passive diffusion
   L_Sorbitol [extracellular space] <-> L_Sorbitol [cytosol]

66. L sorbose reversible transport
   L_Sorbose [extracellular space] <-> L_Sorbose [cytosol]

67. Succinate transport via proton symport
   Succinate [extracellular space] <-> Succinate [cytosol]

68. Thymine reversible transport via proton antiport
   Thymine [cytosol] <-> Thymine [extracellular space]

69. Trehalose transport in via proton symporter
   Trehalose [extracellular space] -> Trehalose [cytosol]

70. Fatty acid transport
   tetradecanoate n C140 [extracellular space] <-> tetradecanoate n C140 [cytosol]

71. Xanthine reversible transport
   Xanthine [extracellular space] <-> Xanthine [cytosol]

72. Xanthosine transport in via proton symport
   Xanthosine [extracellular space] -> Xanthosine [cytosol]

73. Xylitol transport via passive diffusion
   Xylitol [extracellular space] <-> Xylitol [cytosol]

74. D xylose reversible transport
   D_Xylose [extracellular space] <-> D_Xylose [cytosol]

75. Zymosterol reversible transport
   zymosterol [extracellular space] <-> zymosterol [cytosol]
   Genes: PDR11 or AUS1

76. Alpha ketoglutaratemalate transporter
   2_Oxoglutarate [cytosol] + L_Malate [extracellular space] <-> 2_Oxoglutarate [extracellular space] + L_Malate [cytosol]

77. 2 oxoglutarate reversible transport via symport
   2_Oxoglutarate [extracellular space] <-> 2_Oxoglutarate [cytosol]

78. Pyruvate exchange  diffusion
   Pyruvate [cytosol] -> Pyruvate [extracellular space]

79. Pyruvate transport in via proton symport
   Pyruvate [extracellular space] -> Pyruvate [cytosol]
   Genes: JEN1

Genes: SAM3, GAP1, CAN1, ALP1, AUS1, PDR11, HXT1, HXT10, HXT11, HXT13, HXT15, HXT16, HXT17, HXT2, HXT3, HXT4, HXT5, HXT6, HXT7, HXT8, HXT9, GAL2, STL1, AGP1, GNP1, DIP5, FPS1, FCY2, FCY21, FCY22, TPN1, LYP1, MAL11, MAL31, MPH2, MPH3, BAP2, BAP3, MUP1, MUP3, JEN1

Subsystem: Transport, extracellular